One subsystem of AGORA2 Pseudomonas aeruginosa M18, a genome-scale metabolic model of Pseudomonas aeruginosa M18, version 2.01: 194 reactions and 79 genes (part 2 of 2).
Reactions are grouped by the subsystem they have in other AGORA2 strains.

98. isotetradecanoyl-phosphatidate cytidylyltransferase, EC 2.7.7.41
   CTP + H+ + 1,2-diisotetradecanoyl-sn-glycerol 3-phosphate (12-methyl-tridecanoyl, iso-C14) -> CDP-1,2-diisotetradecanoylglycerol (12-methyl-tridecanoyl, iso-C14) + Diphosphate  (cytoplasm)
   Genes: WP_003092388.1 or PAM18_RS06555 or PAM18_RS12900 or WP_014602858.1

99. isotetradecanoyl-CDPdiacylglycerolsn-glycerol-3-phosphate 3-phosphatidyltransferase, EC 2.7.8.5
   CDP-1,2-diisotetradecanoylglycerol (12-methyl-tridecanoyl, iso-C14) + Glycerol 3-phosphate -> CMP + H+ + Phosphatidylglycerophosphate (12-methyltridecanoyl, iso-C14)  (cytoplasm)
   Genes: PAM18_RS12875 or PAM18_RS12370 or WP_003090349.1

100. isotetradecanoyl-Phosphatidylglycerophosphate phosphohydrolase, EC 3.1.3.27
   H2O + Phosphatidylglycerophosphate (12-methyltridecanoyl, iso-C14) -> Phosphatidylglycerol (12-methyltridecanoyl, iso-C14) + phosphate  (cytoplasm)
   Genes: PAM18_RS04530 or WP_003113053.1

101. isotetradecanoyl-CDPdiacylglycerol-serine O-phosphatidyltransferase, EC 2.7.8.8
   CDP-1,2-diisotetradecanoylglycerol (12-methyl-tridecanoyl, iso-C14) + L-serine -> CMP + H+ + Phosphatidylserine (12-methyl-tridecanoyl, iso-C14)  (cytoplasm)
   Genes: PAM18_RS24580

102. isotetradecanoyl-phosphatidylserine decarboxylase, EC 4.1.1.65
   H+ + Phosphatidylserine (12-methyl-tridecanoyl, iso-C14) -> CO2 + Phosphatidylethanolamine (12-methyl-tridecanoyl, iso-C14)  (cytoplasm)
   Genes: PAM18_RS25940

103. isopentadecanoyl-glycerol-3-phosphate O-acyltransferase, EC 2.3.1.15
   Glycerol 3-phosphate + H+ + fa3coa,Iso-C15:0 CoA Isopentadecanoyl-CoA -> 1-isopentadecanoyl-sn-glycerol 3-phosphate (13-methyl-tetradecanoyl, iso-C15) + CoA  (cytoplasm)
   Genes: PAM18_RS06445 or WP_003085061.1 or (PAM18_RS02945 and PAM18_RS10230)

104. isopentadecanoyl-1-acylglycerol-3-phosphate O-acyltransferase, EC 2.3.1.51
   1-isopentadecanoyl-sn-glycerol 3-phosphate (13-methyl-tetradecanoyl, iso-C15) + fa3coa,Iso-C15:0 CoA Isopentadecanoyl-CoA -> CoA + H+ + 1,2-diisopentadecanoyl-sn-glycerol 3-phosphate (13-methyl-tetradecanoyl, iso-C15)  (cytoplasm)
   Genes: PAM18_RS01805 or PAM18_RS22695 or PAM18_RS00025 or PAM18_RS12895 or WP_014602678.1

105. isopentadecanoyl-phosphatidate cytidylyltransferase, EC 2.7.7.41
   CTP + H+ + 1,2-diisopentadecanoyl-sn-glycerol 3-phosphate (13-methyl-tetradecanoyl, iso-C15) -> CDP-1,2-diisopentadecanoylglycerol (13-methyl-tetradecanoyl, iso-C15) + Diphosphate  (cytoplasm)
   Genes: WP_014602858.1 or PAM18_RS12900 or PAM18_RS06555 or WP_003092388.1

106. isopentadecanoyl-CDPdiacylglycerolsn-glycerol-3-phosphate 3-phosphatidyltransferase, EC 2.7.8.5
   CDP-1,2-diisopentadecanoylglycerol (13-methyl-tetradecanoyl, iso-C15) + Glycerol 3-phosphate -> CMP + H+ + Phosphatidylglycerophosphate (13-methyltetradecanoyl, iso-C15)  (cytoplasm)
   Genes: PAM18_RS12370 or PAM18_RS12875 or WP_003090349.1

107. isopentadecanoyl-Phosphatidylglycerophosphate phosphohydrolase, EC 3.1.3.27
   H2O + Phosphatidylglycerophosphate (13-methyltetradecanoyl, iso-C15) -> Phosphatidylglycerol (13-methyltetradecanoyl, iso-C15) + phosphate  (cytoplasm)
   Genes: WP_003113053.1 or PAM18_RS04530

108. isopentadecanoyl-CDPdiacylglycerol-serine O-phosphatidyltransferase, EC 2.7.8.8
   CDP-1,2-diisopentadecanoylglycerol (13-methyl-tetradecanoyl, iso-C15) + L-serine -> CMP + H+ + Phosphatidylserine (13-methyl-tetradecanoyl, iso-C15)  (cytoplasm)
   Genes: PAM18_RS24580

109. isopentadecanoyl-phosphatidylserine decarboxylase, EC 4.1.1.65
   H+ + Phosphatidylserine (13-methyl-tetradecanoyl, iso-C15) -> CO2 + Phosphatidylethanolamine (13-methyl-tetradecanoyl, iso-C15)  (cytoplasm)
   Genes: PAM18_RS25940

110. isohexadecanoyl-glycerol-3-phosphate O-acyltransferase, EC 2.3.1.15
   Glycerol 3-phosphate + H+ + fa6coa,Iso-C16:0 CoA Isohexadecanoyl-CoA -> 1-isohexadecanoyl-sn-glycerol 3-phosphate (14-methyl-pentadecanoyl, iso-C16) + CoA  (cytoplasm)
   Genes: WP_003085061.1 or PAM18_RS06445 or (PAM18_RS10230 and PAM18_RS02945)

111. isohexadecanoyl-1-acylglycerol-3-phosphate O-acyltransferase, EC 2.3.1.51
   1-isohexadecanoyl-sn-glycerol 3-phosphate (14-methyl-pentadecanoyl, iso-C16) + fa6coa,Iso-C16:0 CoA Isohexadecanoyl-CoA -> CoA + H+ + 1,2-diisohexadecanoyl-sn-glycerol 3-phosphate (14-methyl-pentadecanoyl, iso-C16)  (cytoplasm)
   Genes: PAM18_RS01805 or PAM18_RS22695 or PAM18_RS00025 or PAM18_RS12895 or WP_014602678.1

112. isohexadecanoyl-phosphatidate cytidylyltransferase, EC 2.7.7.41
   CTP + H+ + 1,2-diisohexadecanoyl-sn-glycerol 3-phosphate (14-methyl-pentadecanoyl, iso-C16) -> CDP-1,2-diisohexadecanoylglycerol (14-methyl-pentadecanoyl, iso-C16) + Diphosphate  (cytoplasm)
   Genes: WP_003092388.1 or PAM18_RS12900 or WP_014602858.1 or PAM18_RS06555

113. isohexadecanoyl-CDPdiacylglycerolsn-glycerol-3-phosphate 3-phosphatidyltransferase, EC 2.7.8.5
   CDP-1,2-diisohexadecanoylglycerol (14-methyl-pentadecanoyl, iso-C16) + Glycerol 3-phosphate -> CMP + H+ + Phosphatidylglycerophosphate (14-methylpentadecanoyl, iso-C16)  (cytoplasm)
   Genes: PAM18_RS12370 or PAM18_RS12875 or WP_003090349.1

114. isohexadecanoyl-Phosphatidylglycerophosphate phosphohydrolase, EC 3.1.3.27
   H2O + Phosphatidylglycerophosphate (14-methylpentadecanoyl, iso-C16) -> Phosphatidylglycerol (14-methylpentadecanoyl, iso-C16) + phosphate  (cytoplasm)
   Genes: WP_003113053.1 or PAM18_RS04530

115. isohexadecanoyl-CDPdiacylglycerol-serine O-phosphatidyltransferase, EC 2.7.8.8
   CDP-1,2-diisohexadecanoylglycerol (14-methyl-pentadecanoyl, iso-C16) + L-serine -> CMP + H+ + Phosphatidylserine (14-methyl-pentadecanoyl, iso-C16)  (cytoplasm)
   Genes: PAM18_RS24580

116. isohexadecanoyl-phosphatidylserine decarboxylase, EC 4.1.1.65
   H+ + Phosphatidylserine (14-methyl-pentadecanoyl, iso-C16) -> CO2 + Phosphatidylethanolamine (14-methyl-pentadecanoyl, iso-C16)  (cytoplasm)
   Genes: PAM18_RS25940

117. isoheptadecanoyl-glycerol-3-phosphate O-acyltransferase, EC 2.3.1.15
   Glycerol 3-phosphate + fa11coa, Iso-C17:0 CoA Isoheptadecanoyl-CoA -> 1-isoheptadecanoyl-sn-glycerol 3-phosphate (15-methyl-hexadecanoyl, iso-C17) + CoA  (cytoplasm)
   Genes: WP_003085061.1 or PAM18_RS06445 or (PAM18_RS02945 and PAM18_RS10230)

118. isoheptadecanoyl-1-acylglycerol-3-phosphate O-acyltransferase, EC 2.3.1.51
   1-isoheptadecanoyl-sn-glycerol 3-phosphate (15-methyl-hexadecanoyl, iso-C17) + fa11coa, Iso-C17:0 CoA Isoheptadecanoyl-CoA -> CoA + 1,2-diisoheptadecanoyl-sn-glycerol 3-phosphate (15-methyl-hexadecanoyl, iso-C17)  (cytoplasm)
   Genes: PAM18_RS01805 or PAM18_RS00025 or PAM18_RS22695 or WP_014602678.1 or PAM18_RS12895

119. isoheptadecanoyl-phosphatidate cytidylyltransferase, EC 2.7.7.41
   CTP + H+ + 1,2-diisoheptadecanoyl-sn-glycerol 3-phosphate (15-methyl-hexadecanoyl, iso-C17) -> CDP-1,2-diisoheptadecanoylglycerol (15-methyl-hexadecanoyl, iso-C17) + Diphosphate  (cytoplasm)
   Genes: WP_003092388.1 or PAM18_RS12900 or WP_014602858.1 or PAM18_RS06555

120. isoheptadecanoyl-CDPdiacylglycerolsn-glycerol-3-phosphate 3-phosphatidyltransferase, EC 2.7.8.5
   CDP-1,2-diisoheptadecanoylglycerol (15-methyl-hexadecanoyl, iso-C17) + Glycerol 3-phosphate -> CMP + H+ + Phosphatidylglycerophosphate (15-methyl-hexadecanoyl, iso-C17)  (cytoplasm)
   Genes: PAM18_RS12875 or PAM18_RS12370 or WP_003090349.1

121. isoheptadecanoyl-Phosphatidylglycerophosphate phosphohydrolase, EC 3.1.3.27
   H2O + Phosphatidylglycerophosphate (15-methyl-hexadecanoyl, iso-C17) -> Phosphatidylglycerol (15-methyl-hexadecanoyl, iso-C17) + phosphate  (cytoplasm)
   Genes: PAM18_RS04530 or WP_003113053.1

122. isoheptadecanoyl-CDPdiacylglycerol-serine O-phosphatidyltransferase, EC 2.7.8.8
   CDP-1,2-diisoheptadecanoylglycerol (15-methyl-hexadecanoyl, iso-C17) + L-serine -> CMP + H+ + Phosphatidylserine (15-methyl-hexadecanoyl, iso-C17)  (cytoplasm)
   Genes: PAM18_RS24580

123. isoheptadecanoyl-phosphatidylserine decarboxylase, EC 4.1.1.65
   H+ + Phosphatidylserine (15-methyl-hexadecanoyl, iso-C17) -> CO2 + Phosphatidylethanolamine (15-methyl-hexadecanoyl, iso-C17)  (cytoplasm)
   Genes: PAM18_RS25940

124. Glycerol-3-Phosphate Dehydrogenase (NAD), EC 1.1.1.94
   Glycerol 3-phosphate + NAD+ <-> Dihydroxyacetone phosphate + H+ + NADH  (cytoplasm)
   Genes: PAM18_RS17595 or PAM18_RS17595

125. Alkaline Phosphatase, EC 3.1.3.1
   Dihydroxyacetone phosphate + H2O -> glycerone + phosphate  (cytoplasm)
   Genes: PAM18_RS08580 or WP_003112133.1 or WP_017148747.1 or WP_003455131.1 or WP_003453877.1

126. glycerol-3-phosphate dehydrogenase (NADP), EC 1.1.1.94
   Glycerol 3-phosphate + NADP+ -> Dihydroxyacetone phosphate + H+ + NADPH  (cytoplasm)
   Genes: PAM18_RS17595 or PAM18_RS17595

127. glycerol-3-phosphate dehydrogenase (ubiquinone-8), EC 1.1.99.5
   Glycerol 3-phosphate + Ubiquinone-8 -> Dihydroxyacetone phosphate + Ubiquinol-8  (cytoplasm)
   Genes: PAM18_RS26115 or WP_034049926.1

128. glycerol-3-phosphate dehydrogenase (menaquinone-8), EC 1.1.99.5
   Glycerol 3-phosphate + Menaquinone 8 -> Dihydroxyacetone phosphate + Menaquinol 8  (cytoplasm)
   Genes: PAM18_RS07210 or PAM18_RS09945

129. glycerol-3-phosphate dehydrogenase (demethylmenaquinone-8), EC 1.1.99.5
   2-Demethylmenaquinone 8 + Glycerol 3-phosphate -> 2-Demethylmenaquinol 8 + Dihydroxyacetone phosphate  (cytoplasm)
   Genes: PAM18_RS09945 or PAM18_RS07210

130. glycerol 3 phosphate dehydrogenase FAD irreversible
   FAD + Glycerol 3-phosphate -> Dihydroxyacetone phosphate + FADH2  (cytoplasm)
   Genes: PAM18_RS09945 or PAM18_RS07210 or PAM18_RS26115 or WP_034049926.1

131. Phosphatidylserine syntase (n-C14:0), EC 2.7.8.8
   CDP-1,2-ditetradecanoylglycerol + L-serine -> CMP + H+ + phosphatidylserine (ditetradecanoyl, n-C14:0)  (cytoplasm)
   Genes: PAM18_RS24580

132. Phosphatidylserine decarboxylase (n-C14:0), EC 4.1.1.65
   H+ + phosphatidylserine (ditetradecanoyl, n-C14:0) -> CO2 + phosphatidylethanolamine (ditetradecanoyl, n-C14:0)  (cytoplasm)
   Genes: PAM18_RS25940

133. N-Acyl-L-amino-acid amidohydrolase
   N-Acyl-L-amino acid + H2O <-> R total + H+ + L-2-Amino acid  (cytoplasm)
   Genes: WP_014603167.1

134. 6-carboxyhexanoate-CoA ligase, EC 6.2.1.14
   ATP + CoA + Pimelate -> AMP + Pimeloyl-CoA + Diphosphate  (cytoplasm)

135. diacylglycerol kinase (n-C12:0), EC 2.7.1.107
   1,2-Diacyl-sn-glycerol (didodecanoyl, n-C12:0) + ATP -> ADP + H+ + 1,2-didodecanoyl-sn-glycerol 3-phosphate  (cytoplasm)
   Genes: PAM18_RS07115 or WP_003092226.1

136. diacylglycerol kinase (n-C14:0), EC 2.7.1.107
   1,2-Diacyl-sn-glycerol (ditetradecanoyl, n-C14:0) + ATP -> ADP + H+ + 1,2-ditetradecanoyl-sn-glycerol 3-phosphate  (cytoplasm)
   Genes: WP_003092226.1 or PAM18_RS07115

137. diacylglycerol kinase (n-C14:1), EC 2.7.1.107
   1,2-Diacyl-sn-glycerol (ditetradec-7-enoyl, n-C14:1) + ATP -> ADP + H+ + 1,2-ditetradec-7-enoyl-sn-glycerol 3-phosphate  (cytoplasm)
   Genes: PAM18_RS07115 or WP_003092226.1

138. diacylglycerol kinase (n-C16:0), EC 2.7.1.107
   1,2-Diacyl-sn-glycerol (dihexadecanoyl, n-C16:0) + ATP -> ADP + H+ + 1,2-dihexadecanoyl-sn-glycerol 3-phosphate  (cytoplasm)
   Genes: WP_003092226.1 or PAM18_RS07115

139. diacylglycerol kinase (n-C16:1), EC 2.7.1.107
   1,2-Diacyl-sn-glycerol (dihexadec-9-enoyl, n-C16:1) + ATP -> ADP + H+ + 1,2-dihexadec-9-enoyl-sn-glycerol 3-phosphate  (cytoplasm)
   Genes: PAM18_RS07115 or WP_003092226.1

140. diacylglycerol kinase (n-C18:0), EC 2.7.1.107
   1,2-Diacyl-sn-glycerol (dioctadecanoyl, n-C18:0) + ATP -> ADP + H+ + 1,2-dioctadecanoyl-sn-glycerol 3-phosphate  (cytoplasm)
   Genes: PAM18_RS07115 or WP_003092226.1

141. diacylglycerol kinase (n-C18:1), EC 2.7.1.107
   1,2-Diacyl-sn-glycerol (dioctadec-11-enoyl, n-C18:1) + ATP -> ADP + H+ + 1,2-dioctadec-11-enoyl-sn-glycerol 3-phosphate  (cytoplasm)
   Genes: WP_003092226.1 or PAM18_RS07115

142. Ethanolamine-Phosphate Cytidylyltransferase, EC 2.7.7.14
   (2-Aminoethyl)phosphonate + CTP + H+ -> CMP-2-aminoethylphosphonate + Diphosphate  (cytoplasm)
   Genes: PAM18_RS25730 or PAM18_RS04750

143. Glycerophosphodiester Phosphodiesterase (Glycerophosphocholine), EC 3.1.4.2, 3.1.4.46
   sn-Glycero-3-phosphocholine + H2O -> Choline + Glycerol 3-phosphate + H+  (cytoplasm)
   Genes: WP_003124592.1 or PAM18_RS10120 or WP_003105190.1 or PAM18_RS13830 or PAM18_RS01750 or PAM18_RS25095 or WP_003102904.1

144. Choline dehydrogenase (NADP)
   Choline + NADP+ <-> betaine aldehyde + H+ + NADPH  (cytoplasm)
   Genes: WP_003120138.1 or PAM18_RS28355 or PAM18_RS15000 or PAM18_RS14210 or WP_003113749.1 or WP_009876076.1 or WP_003119102.1 or PAM18_RS15655 or PAM18_RS27120 or WP_003113628.1 or PAM18_RS19850

145. Phosphatidylcholine:Sterol O-Acyltransferase, EC 2.3.1.43
   cholesterol + Phosphatidylcholine -> lysophosphatidylcholine + cholesterol ester  (cytoplasm)
   Genes: WP_003084826.1 or PAM18_RS02535

146. Lysolecithin 2,3-acylmutase
   2-Acyl-Sn-Glycero-3-Phosphocholine <-> lysophosphatidylcholine  (cytoplasm)
   Genes: WP_003116076.1 or PAM18_RS24875

147. anteisoheptadecanoyl-Diacylglycerol kinase, EC 2.7.1.107
   1,2-Dianteisoheptadecanoyl-sn-glycerol + ATP -> ADP + H+ + 1,2-dianteisoheptadecanoyl-sn-glycerol 3-phosphate (14-methyl-hexadecanoyl, anteiso-C17)  (cytoplasm)
   Genes: WP_003092226.1 or PAM18_RS07115

148. anteisopentadecanoyl-Diacylglycerol kinase, EC 2.7.1.107
   1,2-Dianteisopentadecanoyl-sn-glycerol + ATP -> ADP + H+ + 1,2-dianteisopentadecanoyl-sn-glycerol 3-phosphate (12-methyl-tetradecanoyl, anteiso-C15)  (cytoplasm)
   Genes: WP_003092226.1 or PAM18_RS07115

149. isoheptadecanoyl-Diacylglycerol kinase, EC 2.7.1.107
   1,2-Diisoheptadecanoyl-sn-glycerol + ATP -> ADP + H+ + 1,2-diisoheptadecanoyl-sn-glycerol 3-phosphate (15-methyl-hexadecanoyl, iso-C17)  (cytoplasm)
   Genes: WP_003092226.1 or PAM18_RS07115

150. isohexadecanoyl-Diacylglycerol kinase, EC 2.7.1.107
   1,2-Diisohexadecanoyl-sn-glycerol + ATP -> ADP + H+ + 1,2-diisohexadecanoyl-sn-glycerol 3-phosphate (14-methyl-pentadecanoyl, iso-C16)  (cytoplasm)
   Genes: PAM18_RS07115 or WP_003092226.1

151. isopentadecanoyl-Diacylglycerol kinase, EC 2.7.1.107
   1,2-Diisopentadecanoyl-sn-glycerol + ATP -> ADP + H+ + 1,2-diisopentadecanoyl-sn-glycerol 3-phosphate (13-methyl-tetradecanoyl, iso-C15)  (cytoplasm)
   Genes: PAM18_RS07115 or WP_003092226.1

152. isotetradecanoyl-Diacylglycerol kinase, EC 2.7.1.107
   1,2-Diisotetradecanoyl-sn-glycerol + ATP -> ADP + H+ + 1,2-diisotetradecanoyl-sn-glycerol 3-phosphate (12-methyl-tridecanoyl, iso-C14)  (cytoplasm)
   Genes: PAM18_RS07115 or WP_003092226.1

153. Lysophospholipase L1 (2-acylglycerophosphoethanolamine, n-C12:0), EC 3.1.1.5
   1-Acyl-sn-glycero-3-phosphoethanolamine (n-C12:0) + H2O -> laurate + sn-Glycero-3-phosphoethanolamine + H+  (cytoplasm)
   Genes: PAM18_RS01545 or PAM18_RS08555 or WP_003122122.1

154. Glycerophosphodiester phosphodiesterase (Glycerophosphoethanolamine), EC 3.1.4.46
   sn-Glycero-3-phosphoethanolamine + H2O -> Ethanolamine + Glycerol 3-phosphate + H+  (cytoplasm)
   Genes: PAM18_RS13830 or WP_003124592.1 or PAM18_RS10120 or WP_003105190.1 or PAM18_RS01750 or WP_003102904.1 or PAM18_RS25095

155. Lysophospholipase L1 (2-acylglycerophosphoethanolamine, n-C14:0), EC 3.1.1.5
   1-Acyl-sn-glycero-3-phosphoethanolamine (n-C14:0) + H2O -> sn-Glycero-3-phosphoethanolamine + H+ + tetradecanoate (n-C14:0)  (cytoplasm)
   Genes: WP_003122122.1 or PAM18_RS08555 or PAM18_RS01545

156. Lysophospholipase L1 (2-acylglycerophosphoethanolamine, n-C14:1), EC 3.1.1.5
   1-Acyl-sn-glycero-3-phosphoethanolamine (n-C14:1) + H2O -> sn-Glycero-3-phosphoethanolamine + H+ + tetradecenoate (n-C14:1)  (cytoplasm)
   Genes: PAM18_RS01545 or WP_003122122.1 or PAM18_RS08555

157. Lysophospholipase L1 (2-acylglycerophosphoethanolamine, n-C16:0), EC 3.1.1.5
   1-Acyl-sn-glycero-3-phosphoethanolamine (n-C16:0) + H2O -> sn-Glycero-3-phosphoethanolamine + H+ + Hexadecanoate (n-C16:0)  (cytoplasm)
   Genes: PAM18_RS08555 or WP_003122122.1 or PAM18_RS01545

158. Lysophospholipase L1 (2-acylglycerophosphoethanolamine, n-C16:1), EC 3.1.1.5
   1-Acyl-sn-glycero-3-phosphoethanolamine (n-C16:1) + H2O -> sn-Glycero-3-phosphoethanolamine + H+ + Hexadecenoate (n-C16:1)  (cytoplasm)
   Genes: PAM18_RS01545 or PAM18_RS08555 or WP_003122122.1

159. Lysophospholipase L1 (2-acylglycerophosphoethanolamine, n-C18:0), EC 3.1.1.5
   1-Acyl-sn-glycero-3-phosphoethanolamine (n-C18:0) + H2O -> sn-Glycero-3-phosphoethanolamine + H+ + octadecanoate (n-C18:0)  (cytoplasm)
   Genes: WP_003122122.1 or PAM18_RS08555 or PAM18_RS01545

160. Lysophospholipase L1 (2-acylglycerophosphoethanolamine, n-C18:1), EC 3.1.1.5
   1-Acyl-sn-glycero-3-phosphoethanolamine (n-C18:1) + H2O -> sn-Glycero-3-phosphoethanolamine + H+ + octadecenoate (n-C18:1)  (cytoplasm)
   Genes: PAM18_RS01545 or WP_003122122.1 or PAM18_RS08555

161. Lysophospholipase L1 (2-acylglycerophosphoglycerol, n-C12:0), EC 3.1.1.5
   1-Acyl-sn-glycero-3-phosphoglycerol (n-C12:0) + H2O -> laurate + Glycerophosphoglycerol + H+  (cytoplasm)
   Genes: PAM18_RS08555 or WP_003122122.1 or PAM18_RS01545

162. Glycerophosphodiester phosphodiesterase (Glycerophosphoglycerol), EC 3.1.4.46
   Glycerophosphoglycerol + H2O -> Glycerol 3-phosphate + Glycerol + H+  (cytoplasm)
   Genes: PAM18_RS13830 or WP_003124592.1 or PAM18_RS10120 or WP_003105190.1 or PAM18_RS01750 or WP_003102904.1 or PAM18_RS25095

163. Lysophospholipase L1 (2-acylglycerophosphoglycerol, n-C14:0), EC 3.1.1.5
   1-Acyl-sn-glycero-3-phosphoglycerol (n-C14:0) + H2O -> Glycerophosphoglycerol + H+ + tetradecanoate (n-C14:0)  (cytoplasm)
   Genes: PAM18_RS01545 or WP_003122122.1 or PAM18_RS08555

164. Lysophospholipase L1 (2-acylglycerophosphoglycerol, n-C14:1), EC 3.1.1.5
   1-Acyl-sn-glycero-3-phosphoglycerol (n-C14:1) + H2O -> Glycerophosphoglycerol + H+ + tetradecenoate (n-C14:1)  (cytoplasm)
   Genes: WP_003122122.1 or PAM18_RS08555 or PAM18_RS01545

165. Lysophospholipase L1 (2-acylglycerophosphoglycerol, n-C16:0), EC 3.1.1.5
   1-Acyl-sn-glycero-3-phosphoglycerol (n-C16:0) + H2O -> Glycerophosphoglycerol + H+ + Hexadecanoate (n-C16:0)  (cytoplasm)
   Genes: PAM18_RS08555 or WP_003122122.1 or PAM18_RS01545

166. Lysophospholipase L1 (2-acylglycerophosphoglycerol, n-C16:1), EC 3.1.1.5
   1-Acyl-sn-glycero-3-phosphoglycerol (n-C16:1) + H2O -> Glycerophosphoglycerol + H+ + Hexadecenoate (n-C16:1)  (cytoplasm)
   Genes: PAM18_RS08555 or WP_003122122.1 or PAM18_RS01545

167. Lysophospholipase L1 (2-acylglycerophosphoglycerol, n-C18:0), EC 3.1.1.5
   1-Acyl-sn-glycero-3-phosphoglycerol (n-C18:0) + H2O -> Glycerophosphoglycerol + H+ + octadecanoate (n-C18:0)  (cytoplasm)
   Genes: WP_003122122.1 or PAM18_RS08555 or PAM18_RS01545

168. Lysophospholipase L1 (2-acylglycerophosphoglycerol, n-C18:1), EC 3.1.1.5
   1-Acyl-sn-glycero-3-phosphoglycerol (n-C18:1) + H2O -> Glycerophosphoglycerol + H+ + octadecenoate (n-C18:1)  (cytoplasm)
   Genes: WP_003122122.1 or PAM18_RS08555 or PAM18_RS01545

169. Lysophospholipase L2 (2-acylglycerophosphotidate, n-C12:0), EC 3.1.1.5
   2-dodecanoyl-sn-glycerol 3-phosphate + H2O -> laurate + Glycerol 3-phosphate + 2 H+  (cytoplasm)
   Genes: PAM18_RS01545 or PAM18_RS08555 or WP_003122122.1

170. Lysophospholipase L2 (2-acylglycerophosphotidate, n-C14:0), EC 3.1.1.5
   2-tetradecanoyl-sn-glycerol 3-phosphate + H2O -> Glycerol 3-phosphate + 2 H+ + tetradecanoate (n-C14:0)  (cytoplasm)
   Genes: PAM18_RS01545 or PAM18_RS08555 or WP_003122122.1

171. Lysophospholipase L2 (2-acylglycerophosphotidate, n-C14:1), EC 3.1.1.5
   2-tetradec-7-enoyl-sn-glycerol 3-phosphate + H2O -> Glycerol 3-phosphate + 2 H+ + tetradecenoate (n-C14:1)  (cytoplasm)
   Genes: WP_003122122.1 or PAM18_RS08555 or PAM18_RS01545

172. Lysophospholipase L2 (2-acylglycerophosphotidate, n-C16:0), EC 3.1.1.5
   2-hexadecanoyl-sn-glycerol 3-phosphate + H2O -> Glycerol 3-phosphate + 2 H+ + Hexadecanoate (n-C16:0)  (cytoplasm)
   Genes: PAM18_RS01545 or WP_003122122.1 or PAM18_RS08555

173. Lysophospholipase L2 (2-acylglycerophosphotidate, n-C16:1), EC 3.1.1.5
   2-hexadec-9-enoyl-sn-glycerol 3-phosphate + H2O -> Glycerol 3-phosphate + 2 H+ + Hexadecenoate (n-C16:1)  (cytoplasm)
   Genes: PAM18_RS01545 or WP_003122122.1 or PAM18_RS08555

174. Lysophospholipase L2 (2-acylglycerophosphotidate, n-C18:0), EC 3.1.1.5
   2-octadecanoyl-sn-glycerol 3-phosphate + H2O -> Glycerol 3-phosphate + 2 H+ + octadecanoate (n-C18:0)  (cytoplasm)
   Genes: PAM18_RS01545 or PAM18_RS08555 or WP_003122122.1

175. Lysophospholipase L2 (2-acylglycerophosphotidate, n-C18:1), EC 3.1.1.5
   2-octadec-11-enoyl-sn-glycerol 3-phosphate + H2O -> Glycerol 3-phosphate + 2 H+ + octadecenoate (n-C18:1)  (cytoplasm)
   Genes: PAM18_RS08555 or WP_003122122.1 or PAM18_RS01545

176. Lysophospholipase L2 (2-acylglycerophosphoethanolamine, n-C12:0), EC 3.1.1.5
   2-Acyl-sn-glycero-3-phosphoethanolamine (n-C12:0) + H2O -> laurate + sn-Glycero-3-phosphoethanolamine + H+  (cytoplasm)
   Genes: WP_003122122.1 or PAM18_RS08555 or PAM18_RS01545

177. Lysophospholipase L2 (2-acylglycerophosphoethanolamine, n-C14:0), EC 3.1.1.5
   2-Acyl-sn-glycero-3-phosphoethanolamine (n-C14:0) + H2O -> sn-Glycero-3-phosphoethanolamine + H+ + tetradecanoate (n-C14:0)  (cytoplasm)
   Genes: WP_003122122.1 or PAM18_RS08555 or PAM18_RS01545

178. Lysophospholipase L2 (2-acylglycerophosphoethanolamine, n-C14:1), EC 3.1.1.5
   2-Acyl-sn-glycero-3-phosphoethanolamine (n-C14:1) + H2O -> sn-Glycero-3-phosphoethanolamine + H+ + tetradecenoate (n-C14:1)  (cytoplasm)
   Genes: PAM18_RS01545 or WP_003122122.1 or PAM18_RS08555

179. Lysophospholipase L2 (2-acylglycerophosphoethanolamine, n-C16:0), EC 3.1.1.5
   2-Acyl-sn-glycero-3-phosphoethanolamine (n-C16:0) + H2O -> sn-Glycero-3-phosphoethanolamine + H+ + Hexadecanoate (n-C16:0)  (cytoplasm)
   Genes: PAM18_RS01545 or PAM18_RS08555 or WP_003122122.1

180. Lysophospholipase L2 (2-acylglycerophosphoethanolamine, n-C16:1), EC 3.1.1.5
   2-Acyl-sn-glycero-3-phosphoethanolamine (n-C16:1) + H2O -> sn-Glycero-3-phosphoethanolamine + H+ + Hexadecenoate (n-C16:1)  (cytoplasm)
   Genes: PAM18_RS01545 or PAM18_RS08555 or WP_003122122.1

181. Lysophospholipase L2 (2-acylglycerophosphoethanolamine, n-C18:0), EC 3.1.1.5
   2-Acyl-sn-glycero-3-phosphoethanolamine (n-C18:0) + H2O -> sn-Glycero-3-phosphoethanolamine + H+ + octadecanoate (n-C18:0)  (cytoplasm)
   Genes: PAM18_RS08555 or WP_003122122.1 or PAM18_RS01545

182. Lysophospholipase L2 (2-acylglycerophosphoethanolamine, n-C18:1), EC 3.1.1.5
   2-Acyl-sn-glycero-3-phosphoethanolamine (n-C18:1) + H2O -> sn-Glycero-3-phosphoethanolamine + H+ + octadecenoate (n-C18:1)  (cytoplasm)
   Genes: PAM18_RS01545 or PAM18_RS08555 or WP_003122122.1

183. Lysophospholipase L2 (2-acylglycerophosphoglycerol, n-C12:0), EC 3.1.1.5
   2-Acyl-sn-glycero-3-phosphoglycerol (n-C12:0) + H2O -> laurate + Glycerophosphoglycerol + H+  (cytoplasm)
   Genes: PAM18_RS01545 or WP_003122122.1 or PAM18_RS08555

184. Lysophospholipase L2 (2-acylglycerophosphoglycerol, n-C14:0), EC 3.1.1.5
   2-Acyl-sn-glycero-3-phosphoglycerol (n-C14:0) + H2O -> Glycerophosphoglycerol + H+ + tetradecanoate (n-C14:0)  (cytoplasm)
   Genes: PAM18_RS08555 or WP_003122122.1 or PAM18_RS01545

185. Lysophospholipase L2 (2-acylglycerophosphoglycerol, n-C14:1), EC 3.1.1.5
   2-Acyl-sn-glycero-3-phosphoglycerol (n-C14:1) + H2O -> Glycerophosphoglycerol + H+ + tetradecenoate (n-C14:1)  (cytoplasm)
   Genes: WP_003122122.1 or PAM18_RS08555 or PAM18_RS01545

186. Lysophospholipase L2 (2-acylglycerophosphoglycerol, n-C16:0), EC 3.1.1.5
   2-Acyl-sn-glycero-3-phosphoglycerol (n-C16:0) + H2O -> Glycerophosphoglycerol + H+ + Hexadecanoate (n-C16:0)  (cytoplasm)
   Genes: PAM18_RS01545 or WP_003122122.1 or PAM18_RS08555

187. Lysophospholipase L2 (2-acylglycerophosphoglycerol, n-C16:1), EC 3.1.1.5
   2-Acyl-sn-glycero-3-phosphoglycerol (n-C16:1) + H2O -> Glycerophosphoglycerol + H+ + Hexadecenoate (n-C16:1)  (cytoplasm)
   Genes: WP_003122122.1 or PAM18_RS08555 or PAM18_RS01545

188. Lysophospholipase L2 (2-acylglycerophosphoglycerol, n-C18:0), EC 3.1.1.5
   2-Acyl-sn-glycero-3-phosphoglycerol (n-C18:0) + H2O -> Glycerophosphoglycerol + H+ + octadecanoate (n-C18:0)  (cytoplasm)
   Genes: PAM18_RS01545 or PAM18_RS08555 or WP_003122122.1

189. Lysophospholipase L2 (2-acylglycerophosphoglycerol, n-C18:1), EC 3.1.1.5
   2-Acyl-sn-glycero-3-phosphoglycerol (n-C18:1) + H2O -> Glycerophosphoglycerol + H+ + octadecenoate (n-C18:1)  (cytoplasm)
   Genes: PAM18_RS08555 or WP_003122122.1 or PAM18_RS01545

190. Serine-phosphoethanolamine ethanolaminephosphohydrolase
   H2O + Serine phosphoethanolamine <-> O-phosphonatoethanaminium(1-) + H+ + L-serine  (cytoplasm)
   Genes: PAM18_RS26000

191. Phosphoethanolamine Cytidyltransferase, EC 2.7.7.14
   CTP + O-phosphonatoethanaminium(1-) + H+ -> CDP-ethanolamine(1-) + Diphosphate  (cytoplasm)
   Genes: PAM18_RS25730 or PAM18_RS04750

192. Alkyl Acylglycerol Phosphoethanolamine Transferase
   1-alkyl 2-acylglycerol + CDP-ethanolamine(1-) + H+ -> 1-alkyl 2-acylglycerol 3-phosphoethanolamine + CMP + H2O  (cytoplasm)
   Genes: WP_003094129.1 or PAM18_RS23025

193. S-Adenosyl-L-Methionine:Ethanolamine-Phosphate N-Methyltransferase, EC 2.1.1.103
   S-Adenosyl-L-methionine + O-phosphonatoethanaminium(1-) <-> N-methylethanolaminium phosphate(1-) + S-Adenosyl-L-homocysteine + H+  (cytoplasm)
   Genes: WP_003113243.1

194. CTP:N-methylethanolamine-phosphate cytidylyltransferase
   N-methylethanolaminium phosphate(1-) + CTP + H+ <-> CDP-N-methylethanolamine + Diphosphate  (cytoplasm)
   Genes: WP_003122146.1 or PAM18_RS06645

Subsystem: Glycerophospholipid metabolism